Valine, leucine and isoleucine degradation in Fannyhessea vaginae
Subsystem of 82135.15 (emmamglass/ProbioticsAndWomensHealth), a genome-scale metabolic model of Fannyhessea vaginae. It holds 5 reactions and 3 genes.
The model file names no subsystems; reactions are grouped by the subsystem or pathway that their identifiers have in BiGG, VMH, KEGG or MetaCyc, so a group may be only a fragment of its pathway.
Identifiers like ols:Olsu_1384 are KEGG genes, often of other species, which seem to stand in for this genome's matching genes.

1. Valine Transaminase (rxn38055_c), EC 2.6.1.42, 2.6.1.6
   L-Valine + 2-Oxoglutarate <-> 3-Methyl-2-oxobutanoate + L-Glutamate  (cytosol)
   Genes: ols:Olsu_1384

2. Isoleucine Transaminase (rxn38053_c), EC 2.6.1.42
   L-Isoleucine + 2-Oxoglutarate <-> 3MOP + L-Glutamate  (cytosol)
   Genes: ols:Olsu_1384

3. BRANCHED-CHAINAMINOTRANSFERLEU-RXN (rxn38054_c), EC 2.6.1.42, 2.6.1.6, 2.6.1.67
   L-Leucine + 2-Oxoglutarate <-> 4MOP + L-Glutamate  (cytosol)
   Genes: ols:Olsu_1384

4. (S)-Methylmalonate semialdehyde:NAD+ oxidoreductase (rxn32720_c), EC 1.2.1.3
   3-Oxo-2-methylpropanoate + H2O + NAD <-> Methylmalonate + NADH + 2 H+  (cytosol)
   Genes: cbac:JI75_06690

5. 3-Hydroxy-2-methylpropanoate:NAD+ oxidoreductase (rxn35544_c), EC 1.1.1.31, 1.1.1.35
   (2R)-3-hydroxy-2-methylpropanoate + NAD <-> (2S)-2-methyl-3-oxopropanoate + NADH + H+  (cytosol)
   Genes: ols:Olsu_1431